AGORA2 Enterococcus faecium 505: Sphingolipid metabolism
Organism: Enterococcus faecium 505
5 reactions and 11 genes.

1. N-Acetyl-D-galactosaminyl-(N-acetylneuraminyl)-D-galactosyl-D-glucosylceramide Hydrolase (AGAGGCERH)
   N-Acetyl-D-galactosaminyl-1,4-beta-N-acetylneuraminyl-2,3-alpha-D- galactosyl-1,4-beta-D-glucosylceramide + Water ⇌ N-acetylneuraminate + GA2  (cytosol)
   Genes: HMPREF1348_RS09475 or HMPREF1348_RS14655 or WP_025478431.1 or HMPREF1348_RS09465 or HMPREF1348_RS10360 or HMPREF1348_RS06955 or WP_002375132.1

2. (N-Acetylneuraminyl)-D-galactosyl-D-glucosylceramide hydrolase (DGALGCH)
   beta-D-Galactosyl-1,4-beta-D-glucosylceramide + N-acetylneuraminate ⇌ alpha-N-acetylneuraminosyl-(2->3)-beta-D-galactosyl-(1->4)-beta-D-glucosylceramide(1-) + Water  (cytosol)
   Genes: WP_025478431.1 or HMPREF1348_RS14655 or HMPREF1348_RS09475 or WP_002375132.1 or HMPREF1348_RS06955 or HMPREF1348_RS09465 or HMPREF1348_RS10360

3. beta-D-Galactosyl-1,4-beta-D-glucosylceramide galactohydrolase (BGBGCGH)
   beta-D-Galactosyl-1,4-beta-D-glucosylceramide + Water ⇌ D-Galactose + D-glucosyl-N-acylsphingosine  (cytosol)
   Genes: WP_002374869.1 or HMPREF1348_RS13010 or WP_002372879.1 or WP_025478314.1

4. beta-D-Galactosyl-1,4-beta-D-glucosylceramide galactohydrolase (BGSLGCGH)
   beta-D-Galactosyl-1,4-beta-D-glucosylceramide + Water ⇌ beta D-Galactose + D-glucosyl-N-acylsphingosine  (cytosol)
   Genes: WP_025478314.1 or HMPREF1348_RS13010 or WP_002372879.1 or WP_002374869.1

5. Sialidase, Cytosol (Neu2) (NEU21)
   N-acetylneuraminosyl-D-galactosyl-N-acetyl-D-galactosaminyl-(N-acetylneuraminosyl)-D-galactosyl-D-glucosylceramide dianion + Water → N-acetylneuraminate + ganglioside GM1  (cytosol)
   Genes: HMPREF1348_RS06955 or WP_002375132.1 or HMPREF1348_RS09465 or HMPREF1348_RS10360 or WP_025478431.1 or HMPREF1348_RS14655 or HMPREF1348_RS09475

Genes: HMPREF1348_RS09475, HMPREF1348_RS14655, WP_025478431.1, HMPREF1348_RS09465, HMPREF1348_RS10360, HMPREF1348_RS06955, WP_002375132.1, WP_002374869.1, HMPREF1348_RS13010, WP_002372879.1, WP_025478314.1